blankName (bioengtaltech/eciYali5-GEM): Glutathione metabolism
Organism: Yarrowia lipolytica CLIB122
17 reactions and 10 genes.

1. 5-oxo-L-proline amidohydrolase (ATP-hydrolysing)
   ATP + 5-oxoproline + 2 H2O + 1.19719 prot_Q6C7A4 -> ADP + phosphate + L-glutamate  (cytoplasm)
   Genes: YALI0E02398g

2. gamma-glutamylcysteine synthetase
   ATP + L-cysteine + L-glutamate + 0.00195886 prot_Q6C433 -> H+_p+1 + ADP + phosphate + L-gamma-glutamyl-L-cysteine  (cytoplasm)
   Genes: YALI0E30129g

3. glutathione oxidoreductase
   H+_p+1 + NADPH + glutathione disulfide + 7.18841 prot_Q6CES4 -> NADP(+) + 2 glutathione  (cytoplasm)
   Genes: YALI0B13398g

4. g-glutamyltransferase
   L-alanine + glutathione + 1.6162 prot_Q6CC93 -> L-cysteinylglycine + L-gamma-glutamyl-L-alanine  (cytoplasm)
   Genes: YALI0C11363g

5. glutathione gamma-glutamylaminopeptidase (reversible)
   L-glutamate + L-cysteinylglycine + 1.99036 prot_Q6CC93 -> H2O + glutathione  (cytoplasm)
   Genes: YALI0C11363g

6. glutathione peridoxase
   hydrogen peroxide + 2 glutathione + 1.49239 prot_Q6CCY8 -> 2 H2O + glutathione disulfide  (cytoplasm)
   Genes: YALI0C05467g

7. glutathione oxidoreductase
   H+_p+1 + NADPH + glutathione disulfide + 0.015834 prot_Q6C5H4 + 0.00352685 prot_Q6CCY8 -> NADP(+) + 2 glutathione  (cytoplasm)
   Genes: YALI0C05467g and YALI0E18029g

8. glutathione peridoxase
   hydrogen peroxide + 2 glutathione + 5.4168 prot_Q6C7A8 -> 2 H2O + glutathione disulfide  (cytoplasm)
   Genes: YALI0E02310g

9. glutathione peridoxase (reversible)
   2 H2O + glutathione disulfide + 0.541926 prot_Q6CCY8 -> hydrogen peroxide + 2 glutathione  (cytoplasm)
   Genes: YALI0C05467g

10. glutathione gamma-glutamylaminopeptidase
   H2O + glutathione + 1.6162 prot_Q6CC93 -> L-glutamate + L-cysteinylglycine  (cytoplasm)
   Genes: YALI0C11363g

11. glutathione gamma-glutamylaminopeptidase (reversible)
   L-glutamate + L-cysteinylglycine + 3.49553 prot_Q6CBA5 -> H2O + glutathione  (cytoplasm)
   Genes: YALI0C20669g

12. glutathione gamma-glutamylaminopeptidase
   H2O + glutathione + 2.61755 prot_Q6CBA5 -> L-glutamate + L-cysteinylglycine  (cytoplasm)
   Genes: YALI0C20669g

13. glutathione peridoxase (reversible)
   2 H2O + glutathione disulfide + 0.840358 prot_Q6C7A8 -> hydrogen peroxide + 2 glutathione  (cytoplasm)
   Genes: YALI0E02310g

14. glutathione synthetase
   ATP + L-glycine + L-gamma-glutamyl-L-cysteine + 0.276465 prot_Q6CBL1 -> H+_p+1 + ADP + phosphate + glutathione  (cytoplasm)
   Genes: YALI0C17831g

15. glutathione oxidoreductase
   NADPH [mitochondrion] + H+_p+1 [mitochondrion] + glutathione disulfide [mitochondrion] + 0.00522068 prot_Q6C0W3 [cytoplasm] + 0.015834 prot_Q6C5H4 [cytoplasm] -> NADP(+) [mitochondrion] + 2 glutathione [mitochondrion]
   Genes: YALI0E18029g and YALI0F21219g

16. glutathione peroxidase, mitochondria
   hydrogen peroxide [mitochondrion] + 2 glutathione [mitochondrion] + 1.15137 prot_Q6C0W3 [cytoplasm] -> 2 H2O [mitochondrion] + glutathione disulfide [mitochondrion]
   Genes: YALI0F21219g

17. glutathione peroxidase, mitochondria (reversible)
   2 H2O [mitochondrion] + glutathione disulfide [mitochondrion] + 0.381613 prot_Q6C0W3 [cytoplasm] -> hydrogen peroxide [mitochondrion] + 2 glutathione [mitochondrion]
   Genes: YALI0F21219g